A KEGG organism pathway
Organism: Synechocystis sp. PCC 6803 GT-S (Prokaryotes > Bacteria > Cyanobacteriota > Synechocystis) (part 1 of 3)
Genes are placed on KEGG's reference pathway by orthology. The organism may not use every step.

## Reaction sequence 1
1. Phytyl diphosphate + Homogentisate <=> 2-Methyl-6-phytylquinol. Phytyl diphosphate + Homogentisate <=> 2-Methyl-6-phytylquinol + Diphosphate + CO2 (R07500, EC 2.5.1.115). Catalysed by homogentisate phytyltransferase / homogentisate geranylgeranyltransferase: ubiA (SYNGTS_1198).
2. 2-Methyl-6-phytylquinol <=> 2,3-Dimethyl-5-phytylquinol. 2-Methyl-6-phytylquinol + S-Adenosyl-L-methionine <=> 2,3-Dimethyl-5-phytylquinol + S-Adenosyl-L-homocysteine (R07501, EC 2.1.1.295). Catalysed by MPBQ/MSBQ methyltransferase: sll0418 (SYNGTS_1914).
3. 2,3-Dimethyl-5-phytylquinol <=> gamma-Tocopherol (R07502, EC 5.5.1.24). Catalysed by tocopherol cyclase: slr1737 (SYNGTS_1199).
4. gamma-Tocopherol <=> alpha-Tocopherol. S-Adenosyl-L-methionine + gamma-Tocopherol <=> S-Adenosyl-L-homocysteine + alpha-Tocopherol (R07236, EC 2.1.1.95). Catalysed by tocopherol O-methyltransferase: slr0089 (SYNGTS_2600).
5. From the product of step 1: 2-Methyl-6-phytylquinol <=> delta-Tocopherol (R07503, EC 5.5.1.24). Catalysed by tocopherol cyclase: slr1737.
6. delta-Tocopherol <=> beta-Tocopherol. delta-Tocopherol + S-Adenosyl-L-methionine <=> beta-Tocopherol + S-Adenosyl-L-homocysteine (R07504, EC 2.1.1.95). Catalysed by tocopherol O-methyltransferase: slr0089.
7. From the substrate of step 1: Geranylgeranyl diphosphate + Homogentisate <=> 6-Geranylgeranyl-2-methylbenzene-1,4-diol. Geranylgeranyl diphosphate + Homogentisate <=> Diphosphate + 6-Geranylgeranyl-2-methylbenzene-1,4-diol + CO2 (R10708, EC 2.5.1.116). Catalysed by homogentisate phytyltransferase / homogentisate geranylgeranyltransferase: ubiA.
8. 6-Geranylgeranyl-2-methylbenzene-1,4-diol <=> 6-Geranylgeranyl-2,3-dimethylbenzene-1,4-diol. S-Adenosyl-L-methionine + 6-Geranylgeranyl-2-methylbenzene-1,4-diol <=> S-Adenosyl-L-homocysteine + 6-Geranylgeranyl-2,3-dimethylbenzene-1,4-diol (R10710, EC 2.1.1.295). Catalysed by MPBQ/MSBQ methyltransferase: sll0418.
9. 6-Geranylgeranyl-2,3-dimethylbenzene-1,4-diol <=> gamma-Tocotrienol. gamma-Tocotrienol <=> 6-Geranylgeranyl-2,3-dimethylbenzene-1,4-diol (R10624, EC 5.5.1.24). Catalysed by tocopherol cyclase: slr1737.
10. gamma-Tocotrienol <=> alpha-Tocotrienol. S-Adenosyl-L-methionine + gamma-Tocotrienol <=> S-Adenosyl-L-homocysteine + alpha-Tocotrienol (R10491, EC 2.1.1.95). Catalysed by tocopherol O-methyltransferase: slr0089.
11. From the product of step 7: 6-Geranylgeranyl-2-methylbenzene-1,4-diol <=> delta-Tocotrienol. delta-Tocotrienol <=> 6-Geranylgeranyl-2-methylbenzene-1,4-diol (R10623, EC 5.5.1.24). Catalysed by tocopherol cyclase: slr1737.
12. delta-Tocotrienol <=> beta-Tocotrienol. S-Adenosyl-L-methionine + delta-Tocotrienol <=> S-Adenosyl-L-homocysteine + beta-Tocotrienol (R10492, EC 2.1.1.95). Catalysed by tocopherol O-methyltransferase: slr0089.

## Reaction sequence 2 (genes listed for only part of it)
1. Geranylgeranyl diphosphate <=> Prephytoene diphosphate. 2 Geranylgeranyl diphosphate <=> Diphosphate + Prephytoene diphosphate (R02065, EC 2.5.1.32). Catalysed by 15-cis-phytoene synthase: pys (SYNGTS_1272).
2. Prephytoene diphosphate <=> 15-cis-Phytoene. Prephytoene diphosphate <=> Diphosphate + 15-cis-Phytoene (R04218, EC 2.5.1.32). Catalysed by 15-cis-phytoene synthase: pys.
3. 15-cis-Phytoene <=> 15,9'-dicis-Phytofluene. 15-cis-Phytoene + Plastoquinone <=> 15,9'-dicis-Phytofluene + Plastoquinol (R09653, EC 1.3.5.5). Catalysed by 15-cis-phytoene desaturase: pds (SYNGTS_1271).
4. 15,9'-dicis-Phytofluene <=> 9,15,9'-tricis-zeta-Carotene. 15,9'-dicis-Phytofluene + Plastoquinone <=> 9,15,9'-tricis-zeta-Carotene + Plastoquinol (R09654, EC 1.3.5.5). Catalysed by 15-cis-phytoene desaturase: pds.
5. 9,15,9'-tricis-zeta-Carotene <=> 9,9'-dicis-zeta-Carotene (R09655, EC 5.2.1.12). Catalysed by zeta-carotene isomerase: slr1599 (SYNGTS_0427).
6. 9,9'-dicis-zeta-Carotene <=> 7,9,9'-tricis-Neurosporene. 9,9'-dicis-zeta-Carotene + Quinone <=> 7,9,9'-tricis-Neurosporene + Hydroquinone (R09656, EC 1.3.5.6). Catalysed by zeta-carotene desaturase: crtQ (SYNGTS_1826).
7. 7,9,9'-tricis-Neurosporene <=> 7,9,7',9'-tetracis-Lycopene. 7,9,9'-tricis-Neurosporene + Quinone <=> 7,9,7',9'-tetracis-Lycopene + Hydroquinone (R09658, EC 1.3.5.6). Catalysed by zeta-carotene desaturase: crtQ.
8. 7,9,7',9'-tetracis-Lycopene <=> Lycopene (R07512, EC 5.2.1.13). Catalysed by prolycopene isomerase: sll0033 (SYNGTS_2835).
9. From the product of step 2: 15-cis-Phytoene <=> all-trans-Phytofluene. Reaction R09692. No gene is listed for this step.
10. all-trans-Phytofluene <=> all-trans-zeta-Carotene. all-trans-Phytofluene + Acceptor <=> all-trans-zeta-Carotene + Reduced acceptor (R04787, EC 1.3.5.5). Catalysed by 15-cis-phytoene desaturase: pds.
11. all-trans-zeta-Carotene <=> all-trans-Neurosporene. all-trans-zeta-Carotene + Reduced acceptor + Oxygen <=> all-trans-Neurosporene + 2 H2O + Acceptor (R04798, EC 1.3.5.6). Catalysed by zeta-carotene desaturase: crtQ.
12. all-trans-Neurosporene <=> Lycopene. all-trans-Neurosporene + Reduced acceptor + Oxygen <=> Lycopene + Acceptor + 2 H2O (R04800, EC 1.3.5.6). Catalysed by zeta-carotene desaturase: crtQ.

## Reaction sequence 3
1. Pyruvate <=> (S)-2-Acetolactate. (S)-2-Acetolactate + CO2 <=> 2 Pyruvate (R00226, EC 2.2.1.6). Catalysed by acetolactate synthase I/II/III large subunit: ilvG (SYNGTS_1401), ilvB (SYNGTS_1408); acetolactate synthase I/III small subunit: ilvN (SYNGTS_2312).
2. (S)-2-Acetolactate <=> 3-Hydroxy-3-methyl-2-oxobutanoic acid (R05071, EC 1.1.1.86). Catalysed by ketol-acid reductoisomerase: ilvC (SYNGTS_2962).
3. 3-Hydroxy-3-methyl-2-oxobutanoic acid <=> (R)-2,3-Dihydroxy-3-methylbutanoate. (R)-2,3-Dihydroxy-3-methylbutanoate + NADP+ <=> 3-Hydroxy-3-methyl-2-oxobutanoic acid + NADPH + H+ (R04440, EC 1.1.1.86). Catalysed by ketol-acid reductoisomerase: ilvC.
- Alternative to steps 2-3: (S)-2-Acetolactate => (R)-2,3-Dihydroxy-3-methylbutanoate. (R)-2,3-Dihydroxy-3-methylbutanoate + NADP+ <=> (S)-2-Acetolactate + NADPH + H+ (R04439, EC 1.1.1.86). Catalysed by ketol-acid reductoisomerase: ilvC.
4. (R)-2,3-Dihydroxy-3-methylbutanoate <=> 3-Methyl-2-oxobutanoic acid. (R)-2,3-Dihydroxy-3-methylbutanoate <=> 3-Methyl-2-oxobutanoic acid + H2O (R04441, EC 4.2.1.9). Catalysed by dihydroxy-acid dehydratase: ilvD (SYNGTS_3101).
5. 3-Methyl-2-oxobutanoic acid <=> L-Valine. L-Valine + 2-Oxoglutarate <=> 3-Methyl-2-oxobutanoic acid + L-Glutamate (R01214, EC 2.6.1.42). Catalysed by branched-chain amino acid aminotransferase: ilvE (SYNGTS_2829).
6. New starting compound: 2-Oxobutanoate <=> (S)-2-Aceto-2-hydroxybutanoate. Pyruvate + 2-Oxobutanoate <=> (S)-2-Aceto-2-hydroxybutanoate + CO2 (R08648, EC 2.2.1.6). Catalysed by acetolactate synthase I/II/III large subunit: ilvG, ilvB; acetolactate synthase I/III small subunit: ilvN.
7. (S)-2-Aceto-2-hydroxybutanoate <=> (R)-3-Hydroxy-3-methyl-2-oxopentanoate (R05069, EC 1.1.1.86). Catalysed by ketol-acid reductoisomerase: ilvC.
8. (R)-3-Hydroxy-3-methyl-2-oxopentanoate <=> (R)-2,3-Dihydroxy-3-methylpentanoate. (R)-2,3-Dihydroxy-3-methylpentanoate + NADP+ <=> (R)-3-Hydroxy-3-methyl-2-oxopentanoate + NADPH + H+ (R05068, EC 1.1.1.86). Catalysed by ketol-acid reductoisomerase: ilvC.
9. (R)-2,3-Dihydroxy-3-methylpentanoate <=> (S)-3-Methyl-2-oxopentanoic acid. (R)-2,3-Dihydroxy-3-methylpentanoate <=> (S)-3-Methyl-2-oxopentanoic acid + H2O (R05070, EC 4.2.1.9). Catalysed by dihydroxy-acid dehydratase: ilvD.
10. (S)-3-Methyl-2-oxopentanoic acid <=> L-Isoleucine. L-Isoleucine + 2-Oxoglutarate <=> (S)-3-Methyl-2-oxopentanoic acid + L-Glutamate (R02199, EC 2.6.1.42). Catalysed by branched-chain amino acid aminotransferase: ilvE.

## Reaction sequence 4
1. L-Glutamate <=> L-Glutamyl-tRNA(Glu). tRNA(Glu) + L-Glutamate + ATP <=> L-Glutamyl-tRNA(Glu) + Diphosphate + AMP (R05578, EC 6.1.1.17). Catalysed by glutamyl-tRNA synthetase: gltX (SYNGTS_2466).
2. L-Glutamyl-tRNA(Glu) <=> (S)-4-Amino-5-oxopentanoate. L-Glutamyl-tRNA(Glu) + NADPH + H+ <=> (S)-4-Amino-5-oxopentanoate + tRNA(Glu) + NADP+ (R04109, EC 1.2.1.70). Catalysed by glutamyl-tRNA reductase: hemA (SYNGTS_1162).
3. (S)-4-Amino-5-oxopentanoate <=> 5-Aminolevulinate. 5-Aminolevulinate <=> (S)-4-Amino-5-oxopentanoate (R02272, EC 5.4.3.8). Catalysed by glutamate-1-semialdehyde 2,1-aminomutase: hemL (SYNGTS_2220).
4. 5-Aminolevulinate <=> Porphobilinogen. 2 5-Aminolevulinate <=> Porphobilinogen + 2 H2O (R00036, EC 4.2.1.24). Catalysed by porphobilinogen synthase: hemB (SYNGTS_1491).
5. Porphobilinogen <=> Hydroxymethylbilane. 4 Porphobilinogen + H2O <=> Hydroxymethylbilane + 4 Ammonia (R00084, EC 2.5.1.61). Catalysed by hydroxymethylbilane synthase: hemC (SYNGTS_1129).
6. Hydroxymethylbilane <=> Uroporphyrinogen III. Hydroxymethylbilane <=> Uroporphyrinogen III + H2O (R03165, EC 4.2.1.75). Catalysed by uroporphyrinogen III methyltransferase / synthase: hemD (SYNGTS_2100).
7. Uroporphyrinogen III <=> Coproporphyrinogen III. Uroporphyrinogen III <=> Coproporphyrinogen III + 4 CO2 (R03197, EC 4.1.1.37). Catalysed by uroporphyrinogen decarboxylase: hemE (SYNGTS_2861).
8. Coproporphyrinogen III <=> Protoporphyrinogen IX. Coproporphyrinogen III + Oxygen <=> Protoporphyrinogen IX + 2 CO2 + 2 H2O (R03220, EC 1.3.3.3). Catalysed by coproporphyrinogen III oxidase: hemF (SYNGTS_0287). Alternatively: Coproporphyrinogen III + 2 S-Adenosyl-L-methionine <=> Protoporphyrinogen IX + 2 CO2 + 2 L-Methionine + 2 5'-Deoxyadenosine (R06895, EC 1.3.98.3). Catalysed by oxygen-independent coproporphyrinogen III oxidase: hemN (SYNGTS_1643).
9. Protoporphyrinogen IX => Protoporphyrin. Protoporphyrinogen IX + 3 Acceptor <=> Protoporphyrin + 3 Reduced acceptor (R12605, EC 1.3.99.-). Catalysed by protoporphyrinogen IX oxidase: slr1790 (SYNGTS_0232).
10. Protoporphyrin <=> Heme. Protoporphyrin + Fe2+ <=> Heme + 2 H+ (R00310, EC 4.98.1.1). Catalysed by protoporphyrin/coproporphyrin ferrochelatase: hemH (SYNGTS_2561).

## Reaction sequence 5
1. D-Glyceraldehyde 3-phosphate + Pyruvate <=> 1-Deoxy-D-xylulose 5-phosphate. Pyruvate + D-Glyceraldehyde 3-phosphate <=> 1-Deoxy-D-xylulose 5-phosphate + CO2 (R05636, EC 2.2.1.7). Catalysed by 1-deoxy-D-xylulose-5-phosphate synthase: dxs (SYNGTS_0514).
2. 1-Deoxy-D-xylulose 5-phosphate <=> 2-C-Methyl-D-erythritol 4-phosphate. 2-C-Methyl-D-erythritol 4-phosphate + NADP+ <=> 1-Deoxy-D-xylulose 5-phosphate + NADPH + H+ (R05688, EC 1.1.1.267). Catalysed by 1-deoxy-D-xylulose-5-phosphate reductoisomerase: sll0019 (SYNGTS_2218).
3. 2-C-Methyl-D-erythritol 4-phosphate <=> 4-(Cytidine 5'-diphospho)-2-C-methyl-D-erythritol. 2-C-Methyl-D-erythritol 4-phosphate + CTP <=> 4-(Cytidine 5'-diphospho)-2-C-methyl-D-erythritol + Diphosphate (R05633, EC 2.7.7.60). Catalysed by 2-C-methyl-D-erythritol 4-phosphate cytidylyltransferase: slr0951 (SYNGTS_1843).
4. 4-(Cytidine 5'-diphospho)-2-C-methyl-D-erythritol <=> 2-Phospho-4-(cytidine 5'-diphospho)-2-C-methyl-D-erythritol. 4-(Cytidine 5'-diphospho)-2-C-methyl-D-erythritol + ATP <=> 2-Phospho-4-(cytidine 5'-diphospho)-2-C-methyl-D-erythritol + ADP (R05634, EC 2.7.1.148). Catalysed by 4-diphosphocytidyl-2-C-methyl-D-erythritol kinase: ipk (SYNGTS_0087).
5. 2-Phospho-4-(cytidine 5'-diphospho)-2-C-methyl-D-erythritol <=> 2-C-Methyl-D-erythritol 2,4-cyclodiphosphate. 2-Phospho-4-(cytidine 5'-diphospho)-2-C-methyl-D-erythritol <=> 2-C-Methyl-D-erythritol 2,4-cyclodiphosphate + CMP (R05637, EC 4.6.1.12). Catalysed by 2-C-methyl-D-erythritol 2,4-cyclodiphosphate synthase: ispF (SYNGTS_0892).
6. 2-C-Methyl-D-erythritol 2,4-cyclodiphosphate <=> 1-Hydroxy-2-methyl-2-butenyl 4-diphosphate. 2-C-Methyl-D-erythritol 2,4-cyclodiphosphate + 2 Reduced ferredoxin <=> 1-Hydroxy-2-methyl-2-butenyl 4-diphosphate + H2O + 2 Oxidized ferredoxin (R08689, EC 1.17.7.1). Catalysed by (E)-4-hydroxy-3-methylbut-2-enyl-diphosphate synthase: ispG (SYNGTS_1141). Alternatively: 1-Hydroxy-2-methyl-2-butenyl 4-diphosphate + H2O + Oxidized flavodoxin <=> 2-C-Methyl-D-erythritol 2,4-cyclodiphosphate + Reduced flavodoxin (R10859, EC 1.17.7.3). Catalysed by (E)-4-hydroxy-3-methylbut-2-enyl-diphosphate synthase: ispG.
7. 1-Hydroxy-2-methyl-2-butenyl 4-diphosphate <=> Isopentenyl diphosphate. 1-Hydroxy-2-methyl-2-butenyl 4-diphosphate + 2 Reduced ferredoxin + 2 H+ <=> Isopentenyl diphosphate + 2 Oxidized ferredoxin + H2O (R05884, EC 1.17.7.4). Catalysed by 4-hydroxy-3-methylbut-2-en-1-yl diphosphate reductase: slr0348 (SYNGTS_2194).
8. Isopentenyl diphosphate <=> Dimethylallyl diphosphate (R01123, EC 5.3.3.2). Catalysed by isopentenyl-diphosphate Delta-isomerase: sll1556 (SYNGTS_1806).

## Reaction sequence 6
1. L-Aspartate <=> 4-Phospho-L-aspartate. ATP + L-Aspartate <=> ADP + 4-Phospho-L-aspartate (R00480, EC 2.7.2.4). Catalysed by aspartate kinase: lysC (SYNGTS_2972).
2. 4-Phospho-L-aspartate <=> L-Aspartate 4-semialdehyde. L-Aspartate 4-semialdehyde + Orthophosphate + NADP+ <=> 4-Phospho-L-aspartate + NADPH + H+ (R02291, EC 1.2.1.11). Catalysed by aspartate-semialdehyde dehydrogenase: asd (SYNGTS_2906).
3. L-Aspartate 4-semialdehyde <=> (2S,4S)-4-Hydroxy-2,3,4,5-tetrahydrodipicolinate. L-Aspartate 4-semialdehyde + Pyruvate <=> (2S,4S)-4-Hydroxy-2,3,4,5-tetrahydrodipicolinate + H2O (R10147, EC 4.3.3.7). Catalysed by 4-hydroxy-tetrahydrodipicolinate synthase: dapA (SYNGTS_2907).
4. (2S,4S)-4-Hydroxy-2,3,4,5-tetrahydrodipicolinate <=> 2,3,4,5-Tetrahydrodipicolinate. 2,3,4,5-Tetrahydrodipicolinate + NAD+ + H2O <=> (2S,4S)-4-Hydroxy-2,3,4,5-tetrahydrodipicolinate + NADH + H+ (R04198, EC 1.17.1.8). Catalysed by 4-hydroxy-tetrahydrodipicolinate reductase: dapB (SYNGTS_0066). Alternatively: 2,3,4,5-Tetrahydrodipicolinate + NADP+ + H2O <=> (2S,4S)-4-Hydroxy-2,3,4,5-tetrahydrodipicolinate + NADPH + H+ (R04199, EC 1.17.1.8). Catalysed by 4-hydroxy-tetrahydrodipicolinate reductase: dapB.
5. 2,3,4,5-Tetrahydrodipicolinate <=> LL-2,6-Diaminoheptanedioate. LL-2,6-Diaminoheptanedioate + 2-Oxoglutarate <=> 2,3,4,5-Tetrahydrodipicolinate + L-Glutamate + H2O (R07613, EC 2.6.1.83). Catalysed by LL-diaminopimelate aminotransferase: aspC (SYNGTS_2240), sll0480 (SYNGTS_2621).
6. LL-2,6-Diaminoheptanedioate <=> meso-2,6-Diaminoheptanedioate (R02735, EC 5.1.1.7). Catalysed by diaminopimelate epimerase: dapF (SYNGTS_3079).
7. meso-2,6-Diaminoheptanedioate <=> L-Lysine. meso-2,6-Diaminoheptanedioate <=> L-Lysine + CO2 (R00451, EC 4.1.1.20). Catalysed by diaminopimelate decarboxylase: lysA (SYNGTS_2868).

## Reaction sequence 7
1. Chorismate <=> Anthranilate. Chorismate + Ammonia <=> Anthranilate + Pyruvate + H2O (R00985, EC 4.1.3.27). Catalysed by anthranilate synthase component I: trpE (SYNGTS_0112); anthranilate synthase component II: trpG (SYNGTS_2316). Alternatively: Chorismate + L-Glutamine <=> Anthranilate + Pyruvate + L-Glutamate (R00986, EC 4.1.3.27). Catalysed by anthranilate synthase component I: trpE; anthranilate synthase component II: trpG.
2. Anthranilate <=> N-(5-Phospho-D-ribosyl)anthranilate. N-(5-Phospho-D-ribosyl)anthranilate + Diphosphate <=> Anthranilate + 5-Phospho-alpha-D-ribose 1-diphosphate (R01073, EC 2.4.2.18). Catalysed by anthranilate phosphoribosyltransferase: trpD (SYNGTS_1086).
3. N-(5-Phospho-D-ribosyl)anthranilate <=> 1-(2-Carboxyphenylamino)-1-deoxy-D-ribulose 5-phosphate (R03509, EC 5.3.1.24). Catalysed by phosphoribosylanthranilate isomerase: trpF (SYNGTS_1965).
4. 1-(2-Carboxyphenylamino)-1-deoxy-D-ribulose 5-phosphate <=> Indoleglycerol phosphate. 1-(2-Carboxyphenylamino)-1-deoxy-D-ribulose 5-phosphate <=> Indoleglycerol phosphate + CO2 + H2O (R03508, EC 4.1.1.48). Catalysed by indole-3-glycerol phosphate synthase: trpC (SYNGTS_2900).
5. Indoleglycerol phosphate <=> L-Tryptophan. L-Serine + Indoleglycerol phosphate <=> L-Tryptophan + D-Glyceraldehyde 3-phosphate + H2O (R02722, EC 4.2.1.20). Catalysed by tryptophan synthase alpha chain: trpA (SYNGTS_0296); tryptophan synthase beta chain: trpB (SYNGTS_2874).

## Reaction sequence 8
1. L-Aspartate <=> 4-Phospho-L-aspartate. Reaction R00480 (lysC), as in step 1 of reaction sequence 6.
2. 4-Phospho-L-aspartate <=> L-Aspartate 4-semialdehyde. Reaction R02291 (asd), as in step 2 of reaction sequence 6.
3. L-Aspartate 4-semialdehyde <=> L-Homoserine. L-Homoserine + NAD+ <=> L-Aspartate 4-semialdehyde + NADH + H+ (R01773, EC 1.1.1.3). Catalysed by homoserine dehydrogenase: thrA (SYNGTS_2362). Alternatively: L-Homoserine + NADP+ <=> L-Aspartate 4-semialdehyde + NADPH + H+ (R01775, EC 1.1.1.3). Catalysed by homoserine dehydrogenase: thrA.
4. L-Homoserine <=> O-Phospho-L-homoserine. ATP + L-Homoserine <=> ADP + O-Phospho-L-homoserine (R01771, EC 2.7.1.39). Catalysed by homoserine kinase: thrB (SYNGTS_1115).
5. O-Phospho-L-homoserine <=> L-Threonine. O-Phospho-L-homoserine + H2O <=> L-Threonine + Orthophosphate (R01466, EC 4.2.3.1). Catalysed by threonine synthase: thrC (SYNGTS_1182), thrC (SYNGTS_1707).

## Reaction sequence 9
1. Ammonia <=> L-Glutamine. ATP + L-Glutamate + Ammonia <=> ADP + Orthophosphate + L-Glutamine (R00253, EC 6.3.1.2). Catalysed by glutamine synthetase: glnA (SYNGTS_0479), glnN (SYNGTS_1939).
2. L-Glutamine <=> Carbamoyl phosphate. 2 ATP + L-Glutamine + HCO3- + H2O <=> 2 ADP + Orthophosphate + L-Glutamate + Carbamoyl phosphate (R00575, EC 6.3.5.5). Catalysed by carbamoyl-phosphate synthase large subunit: slr1616 (SYNGTS_0334), carB (SYNGTS_2440); carbamoyl-phosphate synthase small subunit: carA (SYNGTS_2991).
3. Carbamoyl phosphate <=> L-Citrulline. Carbamoyl phosphate + L-Ornithine <=> Orthophosphate + L-Citrulline (R01398, EC 2.1.3.3). Catalysed by ornithine carbamoyltransferase: argF (SYNGTS_2884).
4. L-Citrulline <=> N-(L-Arginino)succinate. ATP + L-Citrulline + L-Aspartate <=> AMP + Diphosphate + N-(L-Arginino)succinate (R01954, EC 6.3.4.5). Catalysed by argininosuccinate synthase: argG (SYNGTS_3135).
5. N-(L-Arginino)succinate <=> L-Arginine. N-(L-Arginino)succinate <=> Fumarate + L-Arginine (R01086, EC 4.3.2.1). Catalysed by argininosuccinate lyase: argH (SYNGTS_0709).
6. L-Arginine <=> CO2 + Ammonia. L-Arginine + 2 H2O <=> L-Ornithine + CO2 + 2 Ammonia (R13308, EC 3.5.3.27). Catalysed by arginine dihydrolase / ornithine cyclodeaminase: sll1336 (SYNGTS_2937).

## Reaction sequence 10
1. 3-Methyl-2-oxobutanoic acid + Acetyl-CoA <=> alpha-Isopropylmalate. alpha-Isopropylmalate + CoA <=> Acetyl-CoA + 3-Methyl-2-oxobutanoic acid + H2O (R01213, EC 2.3.3.13). Catalysed by 2-isopropylmalate synthase: leuA (SYNGTS_1788), leuA (SYNGTS_2116).
2. alpha-Isopropylmalate <=> (2R,3S)-3-Isopropylmalate. alpha-Isopropylmalate <=> 2-Isopropylmaleate + H2O (R03968, EC 4.2.1.33). Catalysed by 3-isopropylmalate/(R)-2-methylmalate dehydratase large subunit: leuC (SYNGTS_3032); 3-isopropylmalate/(R)-2-methylmalate dehydratase small subunit: leuD (SYNGTS_1723). Then: (2R,3S)-3-Isopropylmalate <=> 2-Isopropylmaleate + H2O (R04001, EC 4.2.1.33). Catalysed by 3-isopropylmalate/(R)-2-methylmalate dehydratase large subunit: leuC; 3-isopropylmalate/(R)-2-methylmalate dehydratase small subunit: leuD.
3. (2R,3S)-3-Isopropylmalate => 4-Methyl-2-oxopentanoate. (2R,3S)-3-Isopropylmalate + NAD+ <=> (2S)-2-Isopropyl-3-oxosuccinate + NADH + H+ (R04426, EC 1.1.1.85). Catalysed by 3-isopropylmalate dehydrogenase: leuB (SYNGTS_1452). Then: 4-Methyl-2-oxopentanoate + CO2 <=> (2S)-2-Isopropyl-3-oxosuccinate (R01652). Non-enzymatic.

## Reaction sequence 11
1. D-Glucose 1-phosphate <=> dTDP-glucose. dTTP + D-Glucose 1-phosphate <=> Diphosphate + dTDP-glucose (R02328, EC 2.7.7.24). Catalysed by glucose-1-phosphate thymidylyltransferase: rfbA (SYNGTS_2253).
2. dTDP-glucose <=> dTDP-4-oxo-6-deoxy-D-glucose. dTDP-glucose <=> dTDP-4-oxo-6-deoxy-D-glucose + H2O (R06513, EC 4.2.1.46). Catalysed by dTDP-glucose 4,6-dehydratase: rfbB (SYNGTS_2556).
3. dTDP-4-oxo-6-deoxy-D-glucose <=> dTDP-4-dehydro-beta-L-rhamnose (R06514, EC 5.1.3.13). Catalysed by dTDP-4-dehydrorhamnose 3,5-epimerase: rfbC (SYNGTS_0327), rfbC (SYNGTS_2019).
4. dTDP-4-dehydro-beta-L-rhamnose <=> dTDP-L-rhamnose. dTDP-L-rhamnose + NADP+ <=> dTDP-4-dehydro-beta-L-rhamnose + NADPH + H+ (R02777, EC 1.1.1.133). Catalysed by dTDP-4-dehydrorhamnose reductase: rfbD (SYNGTS_0045).

## Reaction sequence 12
1. Lycopene <=> gamma-Carotene (R05341, EC 5.5.1.19). Catalysed by lycopene cyclase CruA: sll0147 (SYNGTS_1984); lycopene cyclase CruP: sll0659 (SYNGTS_2802).
2. gamma-Carotene <=> beta-Carotene (R03824, EC 5.5.1.19). Catalysed by lycopene cyclase CruA: sll0147; lycopene cyclase CruP: sll0659.
3. beta-Carotene <=> beta-Cryptoxanthin. beta-Carotene + 2 Reduced ferredoxin + H+ + Oxygen <=> beta-Cryptoxanthin + 2 Oxidized ferredoxin + H2O (R07558, EC 1.14.13.-). Catalysed by beta-carotene hydroxylase: bhy (SYNGTS_0894).
4. beta-Cryptoxanthin <=> Zeaxanthin. beta-Cryptoxanthin + 2 Reduced ferredoxin + H+ + Oxygen <=> Zeaxanthin + 2 Oxidized ferredoxin + H2O (R07559, EC 1.14.13.-). Catalysed by beta-carotene hydroxylase: bhy.

## Reaction sequence 13
1. Dimethylallyl diphosphate + Isopentenyl diphosphate <=> Geranyl diphosphate. Dimethylallyl diphosphate + Isopentenyl diphosphate <=> Diphosphate + Geranyl diphosphate (R01658, EC 2.5.1.1). Catalysed by geranylgeranyl diphosphate synthase, type II: crtE (SYNGTS_0113).
2. Geranyl diphosphate + Isopentenyl diphosphate <=> trans,trans-Farnesyl diphosphate. Geranyl diphosphate + Isopentenyl diphosphate <=> Diphosphate + trans,trans-Farnesyl diphosphate (R02003, EC 2.5.1.10). Catalysed by geranylgeranyl diphosphate synthase, type II: crtE.
3. trans,trans-Farnesyl diphosphate + Isopentenyl diphosphate <=> Geranylgeranyl diphosphate. trans,trans-Farnesyl diphosphate + Isopentenyl diphosphate <=> Diphosphate + Geranylgeranyl diphosphate (R02061, EC 2.5.1.29). Catalysed by geranylgeranyl diphosphate synthase, type II: crtE.

## Reaction sequence 14
1. L-Serine <=> O-Acetyl-L-serine. L-Serine + Acetyl-CoA <=> O-Acetyl-L-serine + CoA (R00586, EC 2.3.1.30). Catalysed by serine O-acetyltransferase: cysE (SYNGTS_1592).
2. O-Acetyl-L-serine + Hydrogen sulfide <=> L-Cysteine. O-Acetyl-L-serine + Hydrogen sulfide <=> L-Cysteine + Acetate (R00897, EC 2.5.1.47). Catalysed by cysteine synthase: cysM (SYNGTS_0086), cysK (SYNGTS_0876).

## Reaction sequence 15 (genes listed for only part of it)
1. 5-Phospho-alpha-D-ribose 1-diphosphate <=> 1-(5-Phospho-D-ribosyl)-ATP. 1-(5-Phospho-D-ribosyl)-ATP + Diphosphate <=> ATP + 5-Phospho-alpha-D-ribose 1-diphosphate (R01071, EC 2.4.2.17). Catalysed by ATP phosphoribosyltransferase: hisG (SYNGTS_2892); ATP phosphoribosyltransferase regulatory subunit: hisS (SYNGTS_2996).
2. 1-(5-Phospho-D-ribosyl)-ATP <=> Phosphoribosyl-AMP. 1-(5-Phospho-D-ribosyl)-ATP + H2O <=> Phosphoribosyl-AMP + Diphosphate (R04035, EC 3.6.1.31). Catalysed by phosphoribosyl-AMP cyclohydrolase / phosphoribosyl-ATP pyrophosphohydrolase: hisI (SYNGTS_3169).
3. Phosphoribosyl-AMP <=> 5-(5-Phospho-D-ribosylaminoformimino)-1-(5-phosphoribosyl)-imidazole-4-carboxamide. Phosphoribosyl-AMP + H2O <=> 5-(5-Phospho-D-ribosylaminoformimino)-1-(5-phosphoribosyl)-imidazole-4-carboxamide (R04037, EC 3.5.4.19). Catalysed by phosphoribosyl-AMP cyclohydrolase / phosphoribosyl-ATP pyrophosphohydrolase: hisI.
4. 5-(5-Phospho-D-ribosylaminoformimino)-1-(5-phosphoribosyl)-imidazole-4-carboxamide <=> N-(5'-Phospho-D-1'-ribulosylformimino)-5-amino-1-(5''-phospho-D-ribosyl)-4-imidazolecarboxamide (R04640, EC 5.3.1.16). Catalysed by phosphoribosylformimino-5-aminoimidazole carboxamide ribotide isomerase: hisA (SYNGTS_2964).
5. N-(5'-Phospho-D-1'-ribulosylformimino)-5-amino-1-(5''-phospho-D-ribosyl)-4-imidazolecarboxamide <=> D-erythro-1-(Imidazol-4-yl)glycerol 3-phosphate. N-(5'-Phospho-D-1'-ribulosylformimino)-5-amino-1-(5''-phospho-D-ribosyl)-4-imidazolecarboxamide + L-Glutamine <=> D-erythro-1-(Imidazol-4-yl)glycerol 3-phosphate + 1-(5'-Phosphoribosyl)-5-amino-4-imidazolecarboxamide + L-Glutamate (R04558, EC 4.3.2.10). Catalysed by imidazole glycerol-phosphate synthase subunit HisF: hisF (SYNGTS_1617); imidazole glycerol-phosphate synthase subunit HisH: hisH (SYNGTS_2596).
6. D-erythro-1-(Imidazol-4-yl)glycerol 3-phosphate <=> 3-(Imidazol-4-yl)-2-oxopropyl phosphate. D-erythro-1-(Imidazol-4-yl)glycerol 3-phosphate <=> 3-(Imidazol-4-yl)-2-oxopropyl phosphate + H2O (R03457, EC 4.2.1.19). Catalysed by imidazoleglycerol-phosphate dehydratase: hisB (SYNGTS_2609).
7. 3-(Imidazol-4-yl)-2-oxopropyl phosphate <=> L-Histidinol phosphate. L-Histidinol phosphate + 2-Oxoglutarate <=> 3-(Imidazol-4-yl)-2-oxopropyl phosphate + L-Glutamate (R03243, EC 2.6.1.9). Catalysed by histidinol-phosphate aminotransferase: hisC (SYNGTS_1285).
8. L-Histidinol phosphate <=> L-Histidinol. Reaction R03013. No gene is listed for this step.
9. L-Histidinol <=> L-Histidinal. L-Histidinol + NAD+ <=> L-Histidinal + NADH + H+ (R03012, EC 1.1.1.23). Catalysed by histidinol dehydrogenase: hisD (SYNGTS_0387), hisD (SYNGTS_0504).
10. L-Histidinal <=> L-Histidine. L-Histidinal + H2O + NAD+ <=> L-Histidine + NADH + H+ (R01163, EC 1.1.1.23). Catalysed by histidinol dehydrogenase: hisD.

## Reaction sequence 16 (genes listed for only part of it)
1. Chorismate <=> Isochorismate (R01717, EC 5.4.4.2). Catalysed by menaquinone-specific isochorismate synthase: entC (SYNGTS_1554).
2. Isochorismate <=> 2-Succinyl-5-enolpyruvyl-6-hydroxy-3-cyclohexene-1-carboxylate. Isochorismate + 2-Oxoglutarate <=> 2-Succinyl-5-enolpyruvyl-6-hydroxy-3-cyclohexene-1-carboxylate + CO2 (R08165, EC 2.2.1.9). Catalysed by 2-succinyl-5-enolpyruvyl-6-hydroxy-3-cyclohexene-1-carboxylate synthase: menD (SYNGTS_2403).
3. 2-Succinyl-5-enolpyruvyl-6-hydroxy-3-cyclohexene-1-carboxylate <=> (1R,6R)-6-Hydroxy-2-succinylcyclohexa-2,4-diene-1-carboxylate. Reaction R08166. No gene is listed for this step.
4. (1R,6R)-6-Hydroxy-2-succinylcyclohexa-2,4-diene-1-carboxylate <=> 2-Succinylbenzoate. 2-Succinylbenzoate + H2O <=> (1R,6R)-6-Hydroxy-2-succinylcyclohexa-2,4-diene-1-carboxylate (R04031, EC 4.2.1.113). Catalysed by o-succinylbenzoate synthase: sll0409 (SYNGTS_2285).
5. 2-Succinylbenzoate <=> 2-Succinylbenzoyl-CoA. ATP + 2-Succinylbenzoate + CoA <=> AMP + Diphosphate + 2-Succinylbenzoyl-CoA (R04030, EC 6.2.1.26). Catalysed by o-succinylbenzoate---CoA ligase: menE (SYNGTS_2359).
6. 2-Succinylbenzoyl-CoA <=> 1,4-Dihydroxy-2-naphthoyl-CoA. 2-Succinylbenzoyl-CoA <=> 1,4-Dihydroxy-2-naphthoyl-CoA + H2O (R07263, EC 4.1.3.36). Catalysed by naphthoate synthase: menB (SYNGTS_0961).

Name of this pathway: Biosynthesis of secondary metabolites - Synechocystis sp. PCC 6803 GT-S
KEGG pathway syy01110
Class: Pathway map
